# Metabolic pathways - Salinimicrobium tongyeongense (part 1 of 6)
KEGG pathway sahn01100
Organism: Salinimicrobium tongyeongense (Prokaryotes > Bacteria > Bacteroidota > Salinimicrobium)
Derived from the reference map by orthology, which does not show that the pathway is active here.
Only part of this genome's gene assignments is listed here.
Class: Pathway map

## Fatty acid biosynthesis, elongation (module M00083, complete in this genome)
(1) Acetyl-[acyl-carrier protein] + Malonyl-[acyl-carrier protein] <=> Acetoacetyl-[acp]. Acetyl-[acyl-carrier protein] + Malonyl-[acyl-carrier protein] <=> Acetoacetyl-[acp] + CO2 + Acyl-carrier protein (R04355, EC 2.3.1.179). Catalysed by 3-oxoacyl-[acyl-carrier-protein] synthase II: fabF (JRG66_08005).
(2) Acetoacetyl-[acp] <=> (3R)-3-Hydroxybutanoyl-[acyl-carrier protein]. (3R)-3-Hydroxybutanoyl-[acyl-carrier protein] + NADP+ <=> Acetoacetyl-[acp] + NADPH + H+ (R04533, EC 1.1.1.100). Catalysed by 3-oxoacyl-[acyl-carrier protein] reductase: fabG (JRG66_13815).
(3) (3R)-3-Hydroxybutanoyl-[acyl-carrier protein] <=> But-2-enoyl-[acyl-carrier protein]. (3R)-3-Hydroxybutanoyl-[acyl-carrier protein] <=> But-2-enoyl-[acyl-carrier protein] + H2O (R04428, EC 4.2.1.59). Catalysed by 3-hydroxyacyl-[acyl-carrier-protein] dehydratase: JRG66_14685; UDP-3-O-[3-hydroxymyristoyl] N-acetylglucosamine deacetylase / 3-hydroxyacyl-[acyl-carrier-protein] dehydratase: JRG66_13785.
(4) But-2-enoyl-[acyl-carrier protein] <=> Butyryl-[acp]. Butyryl-[acp] + NAD+ <=> But-2-enoyl-[acyl-carrier protein] + NADH + H+ (R04429, EC 1.3.1.9). Catalysed by enoyl-[acyl-carrier protein] reductase I: JRG66_15375; enoyl-[acyl-carrier protein] reductase II: JRG66_12590. Alternatively: Butyryl-[acp] + NADP+ <=> But-2-enoyl-[acyl-carrier protein] + NADPH + H+ (R04430, EC 1.3.1.10, 1.3.1.104). Catalysed by enoyl-[acyl-carrier protein] reductase I: JRG66_15375; enoyl-[acyl-carrier protein] reductase III: JRG66_14690.
(5) Butyryl-[acp] + Malonyl-[acyl-carrier protein] <=> 3-Oxohexanoyl-[acp]. Butyryl-[acp] + Malonyl-[acyl-carrier protein] <=> 3-Oxohexanoyl-[acp] + CO2 + Acyl-carrier protein (R04952, EC 2.3.1.179). Catalysed by 3-oxoacyl-[acyl-carrier-protein] synthase II: fabF.
(6) 3-Oxohexanoyl-[acp] <=> (3R)-3-Hydroxyhexanoyl-[acyl-carrier protein]. (3R)-3-Hydroxyhexanoyl-[acyl-carrier protein] + NADP+ <=> 3-Oxohexanoyl-[acp] + NADPH + H+ (R04953, EC 1.1.1.100). Catalysed by 3-oxoacyl-[acyl-carrier protein] reductase: fabG.
(7) (3R)-3-Hydroxyhexanoyl-[acyl-carrier protein] <=> trans-Hex-2-enoyl-[acp]. (3R)-3-Hydroxyhexanoyl-[acyl-carrier protein] <=> trans-Hex-2-enoyl-[acp] + H2O (R04954, EC 4.2.1.59). Catalysed by 3-hydroxyacyl-[acyl-carrier-protein] dehydratase: JRG66_14685; UDP-3-O-[3-hydroxymyristoyl] N-acetylglucosamine deacetylase / 3-hydroxyacyl-[acyl-carrier-protein] dehydratase: JRG66_13785.
(8) trans-Hex-2-enoyl-[acp] <=> Hexanoyl-[acp]. Hexanoyl-[acp] + NAD+ <=> trans-Hex-2-enoyl-[acp] + NADH + H+ (R04955, EC 1.3.1.9). Catalysed by enoyl-[acyl-carrier protein] reductase I: JRG66_15375; enoyl-[acyl-carrier protein] reductase II: JRG66_12590. Alternatively: Hexanoyl-[acp] + NADP+ <=> trans-Hex-2-enoyl-[acp] + NADPH + H+ (R04956, EC 1.3.1.10, 1.3.1.104). Catalysed by enoyl-[acyl-carrier protein] reductase I: JRG66_15375; enoyl-[acyl-carrier protein] reductase III: JRG66_14690.
(9) Hexanoyl-[acp] + Malonyl-[acyl-carrier protein] <=> 3-Oxooctanoyl-[acp]. Hexanoyl-[acp] + Malonyl-[acyl-carrier protein] <=> 3-Oxooctanoyl-[acp] + CO2 + Acyl-carrier protein (R04957, EC 2.3.1.179). Catalysed by 3-oxoacyl-[acyl-carrier-protein] synthase II: fabF.
(10) 3-Oxooctanoyl-[acp] <=> (3R)-3-Hydroxyoctanoyl-[acyl-carrier protein]. (3R)-3-Hydroxyoctanoyl-[acyl-carrier protein] + NADP+ <=> 3-Oxooctanoyl-[acp] + NADPH + H+ (R04536, EC 1.1.1.100). Catalysed by 3-oxoacyl-[acyl-carrier protein] reductase: fabG.
(11) (3R)-3-Hydroxyoctanoyl-[acyl-carrier protein] <=> trans-Oct-2-enoyl-[acp]. (3R)-3-Hydroxyoctanoyl-[acyl-carrier protein] <=> trans-Oct-2-enoyl-[acp] + H2O (R04537, EC 4.2.1.59). Catalysed by 3-hydroxyacyl-[acyl-carrier-protein] dehydratase: JRG66_14685; UDP-3-O-[3-hydroxymyristoyl] N-acetylglucosamine deacetylase / 3-hydroxyacyl-[acyl-carrier-protein] dehydratase: JRG66_13785.
(12) trans-Oct-2-enoyl-[acp] <=> Octanoyl-[acp]. Octanoyl-[acp] + NAD+ <=> trans-Oct-2-enoyl-[acp] + NADH + H+ (R04958, EC 1.3.1.9). Catalysed by enoyl-[acyl-carrier protein] reductase I: JRG66_15375; enoyl-[acyl-carrier protein] reductase II: JRG66_12590. Alternatively: Octanoyl-[acp] + NADP+ <=> trans-Oct-2-enoyl-[acp] + NADPH + H+ (R04959, EC 1.3.1.10, 1.3.1.104). Catalysed by enoyl-[acyl-carrier protein] reductase I: JRG66_15375; enoyl-[acyl-carrier protein] reductase III: JRG66_14690.
(13) Octanoyl-[acp] + Malonyl-[acyl-carrier protein] <=> 3-Oxodecanoyl-[acp]. Octanoyl-[acp] + Malonyl-[acyl-carrier protein] <=> 3-Oxodecanoyl-[acp] + CO2 + Acyl-carrier protein (R04960, EC 2.3.1.179). Catalysed by 3-oxoacyl-[acyl-carrier-protein] synthase II: fabF.
(14) 3-Oxodecanoyl-[acp] <=> (3R)-3-Hydroxydecanoyl-[acyl-carrier protein]. (3R)-3-Hydroxydecanoyl-[acyl-carrier protein] + NADP+ <=> 3-Oxodecanoyl-[acp] + NADPH (R04534, EC 1.1.1.100). Catalysed by 3-oxoacyl-[acyl-carrier protein] reductase: fabG.
(15) (3R)-3-Hydroxydecanoyl-[acyl-carrier protein] <=> trans-Dec-2-enoyl-[acp]. (3R)-3-Hydroxydecanoyl-[acyl-carrier protein] <=> trans-Dec-2-enoyl-[acp] + H2O (R04535, EC 4.2.1.59). Catalysed by 3-hydroxyacyl-[acyl-carrier-protein] dehydratase: JRG66_14685; UDP-3-O-[3-hydroxymyristoyl] N-acetylglucosamine deacetylase / 3-hydroxyacyl-[acyl-carrier-protein] dehydratase: JRG66_13785.
(16) trans-Dec-2-enoyl-[acp] <=> Decanoyl-[acp]. Decanoyl-[acp] + NAD+ <=> trans-Dec-2-enoyl-[acp] + NADH + H+ (R04961, EC 1.3.1.9). Catalysed by enoyl-[acyl-carrier protein] reductase I: JRG66_15375; enoyl-[acyl-carrier protein] reductase II: JRG66_12590. Alternatively: Decanoyl-[acp] + NADP+ <=> trans-Dec-2-enoyl-[acp] + NADPH + H+ (R04962, EC 1.3.1.10, 1.3.1.104). Catalysed by enoyl-[acyl-carrier protein] reductase I: JRG66_15375; enoyl-[acyl-carrier protein] reductase III: JRG66_14690.
(17) Decanoyl-[acp] + Malonyl-[acyl-carrier protein] <=> 3-Oxododecanoyl-[acp]. Decanoyl-[acp] + Malonyl-[acyl-carrier protein] <=> 3-Oxododecanoyl-[acp] + CO2 + Acyl-carrier protein (R04963, EC 2.3.1.179). Catalysed by 3-oxoacyl-[acyl-carrier-protein] synthase II: fabF.
(18) 3-Oxododecanoyl-[acp] <=> (3R)-3-Hydroxydodecanoyl-[acyl-carrier protein]. (3R)-3-Hydroxydodecanoyl-[acyl-carrier protein] + NADP+ <=> 3-Oxododecanoyl-[acp] + NADPH + H+ (R04964, EC 1.1.1.100). Catalysed by 3-oxoacyl-[acyl-carrier protein] reductase: fabG.
(19) (3R)-3-Hydroxydodecanoyl-[acyl-carrier protein] <=> trans-Dodec-2-enoyl-[acp]. (3R)-3-Hydroxydodecanoyl-[acyl-carrier protein] <=> trans-Dodec-2-enoyl-[acp] + H2O (R04965, EC 4.2.1.59). Catalysed by 3-hydroxyacyl-[acyl-carrier-protein] dehydratase: JRG66_14685; UDP-3-O-[3-hydroxymyristoyl] N-acetylglucosamine deacetylase / 3-hydroxyacyl-[acyl-carrier-protein] dehydratase: JRG66_13785.
(20) trans-Dodec-2-enoyl-[acp] <=> Dodecanoyl-[acyl-carrier protein]. Dodecanoyl-[acyl-carrier protein] + NAD+ <=> trans-Dodec-2-enoyl-[acp] + NADH + H+ (R04724, EC 1.3.1.9). Catalysed by enoyl-[acyl-carrier protein] reductase I: JRG66_15375; enoyl-[acyl-carrier protein] reductase II: JRG66_12590. Alternatively: Dodecanoyl-[acyl-carrier protein] + NADP+ <=> trans-Dodec-2-enoyl-[acp] + NADPH + H+ (R04725, EC 1.3.1.10, 1.3.1.104). Catalysed by enoyl-[acyl-carrier protein] reductase I: JRG66_15375; enoyl-[acyl-carrier protein] reductase III: JRG66_14690.
(21) Dodecanoyl-[acyl-carrier protein] + Malonyl-[acyl-carrier protein] <=> 3-Oxotetradecanoyl-[acp]. Dodecanoyl-[acyl-carrier protein] + Malonyl-[acyl-carrier protein] <=> 3-Oxotetradecanoyl-[acp] + CO2 + Acyl-carrier protein (R04726, EC 2.3.1.179). Catalysed by 3-oxoacyl-[acyl-carrier-protein] synthase II: fabF.
(22) 3-Oxotetradecanoyl-[acp] <=> (3R)-3-Hydroxytetradecanoyl-[acyl-carrier protein]. (3R)-3-Hydroxytetradecanoyl-[acyl-carrier protein] + NADP+ <=> 3-Oxotetradecanoyl-[acp] + NADPH + H+ (R04566, EC 1.1.1.100). Catalysed by 3-oxoacyl-[acyl-carrier protein] reductase: fabG.
(23) (3R)-3-Hydroxytetradecanoyl-[acyl-carrier protein] <=> trans-Tetradec-2-enoyl-[acp]. (3R)-3-Hydroxytetradecanoyl-[acyl-carrier protein] <=> trans-Tetradec-2-enoyl-[acp] + H2O (R04568, EC 4.2.1.59). Catalysed by 3-hydroxyacyl-[acyl-carrier-protein] dehydratase: JRG66_14685; UDP-3-O-[3-hydroxymyristoyl] N-acetylglucosamine deacetylase / 3-hydroxyacyl-[acyl-carrier-protein] dehydratase: JRG66_13785.
(24) trans-Tetradec-2-enoyl-[acp] <=> Tetradecanoyl-[acp]. Tetradecanoyl-[acp] + NAD+ <=> trans-Tetradec-2-enoyl-[acp] + NADH + H+ (R04966, EC 1.3.1.9). Catalysed by enoyl-[acyl-carrier protein] reductase I: JRG66_15375; enoyl-[acyl-carrier protein] reductase II: JRG66_12590. Alternatively: Tetradecanoyl-[acp] + NADP+ <=> trans-Tetradec-2-enoyl-[acp] + NADPH + H+ (R04967, EC 1.3.1.10, 1.3.1.104). Catalysed by enoyl-[acyl-carrier protein] reductase I: JRG66_15375; enoyl-[acyl-carrier protein] reductase III: JRG66_14690.
(25) Tetradecanoyl-[acp] + Malonyl-[acyl-carrier protein] <=> 3-Oxohexadecanoyl-[acp]. Tetradecanoyl-[acp] + Malonyl-[acyl-carrier protein] <=> 3-Oxohexadecanoyl-[acp] + CO2 + Acyl-carrier protein (R04968, EC 2.3.1.179). Catalysed by 3-oxoacyl-[acyl-carrier-protein] synthase II: fabF.
(26) 3-Oxohexadecanoyl-[acp] <=> (3R)-3-Hydroxypalmitoyl-[acyl-carrier protein]. (3R)-3-Hydroxypalmitoyl-[acyl-carrier protein] + NADP+ <=> 3-Oxohexadecanoyl-[acp] + NADPH + H+ (R04543, EC 1.1.1.100). Catalysed by 3-oxoacyl-[acyl-carrier protein] reductase: fabG.
(27) (3R)-3-Hydroxypalmitoyl-[acyl-carrier protein] <=> trans-Hexadec-2-enoyl-[acp]. (3R)-3-Hydroxypalmitoyl-[acyl-carrier protein] <=> trans-Hexadec-2-enoyl-[acp] + H2O (R04544, EC 4.2.1.59). Catalysed by 3-hydroxyacyl-[acyl-carrier-protein] dehydratase: JRG66_14685; UDP-3-O-[3-hydroxymyristoyl] N-acetylglucosamine deacetylase / 3-hydroxyacyl-[acyl-carrier-protein] dehydratase: JRG66_13785.
(28) trans-Hexadec-2-enoyl-[acp] <=> Hexadecanoyl-[acp]. Hexadecanoyl-[acp] + NAD+ <=> trans-Hexadec-2-enoyl-[acp] + NADH + H+ (R04969, EC 1.3.1.9). Catalysed by enoyl-[acyl-carrier protein] reductase I: JRG66_15375; enoyl-[acyl-carrier protein] reductase II: JRG66_12590. Alternatively: Hexadecanoyl-[acp] + NADP+ <=> trans-Hexadec-2-enoyl-[acp] + NADPH + H+ (R04970, EC 1.3.1.10, 1.3.1.104). Catalysed by enoyl-[acyl-carrier protein] reductase I: JRG66_15375; enoyl-[acyl-carrier protein] reductase III: JRG66_14690.

## Valine/isoleucine biosynthesis, pyruvate => valine / 2-oxobutanoate => isoleucine (module M00019, complete in this genome)
(1) Pyruvate <=> (S)-2-Acetolactate. (S)-2-Acetolactate + CO2 <=> 2 Pyruvate (R00226, EC 2.2.1.6). Catalysed by acetolactate synthase I/II/III large subunit: ilvB (JRG66_01455); acetolactate synthase I/III small subunit: ilvN (JRG66_01450).
(2) (S)-2-Acetolactate <=> 3-Hydroxy-3-methyl-2-oxobutanoic acid (R05071, EC 1.1.1.86). Catalysed by ketol-acid reductoisomerase: ilvC (JRG66_01445).
(3) 3-Hydroxy-3-methyl-2-oxobutanoic acid => (R)-2,3-Dihydroxy-3-methylbutanoate. (R)-2,3-Dihydroxy-3-methylbutanoate + NADP+ <=> 3-Hydroxy-3-methyl-2-oxobutanoic acid + NADPH + H+ (R04440, EC 1.1.1.86). Catalysed by ketol-acid reductoisomerase: ilvC.
- Alternative to steps 2-3: (S)-2-Acetolactate => (R)-2,3-Dihydroxy-3-methylbutanoate. (R)-2,3-Dihydroxy-3-methylbutanoate + NADP+ <=> (S)-2-Acetolactate + NADPH + H+ (R04439, EC 1.1.1.86). Catalysed by ketol-acid reductoisomerase: ilvC.
(4) (R)-2,3-Dihydroxy-3-methylbutanoate <=> 3-Methyl-2-oxobutanoic acid. (R)-2,3-Dihydroxy-3-methylbutanoate <=> 3-Methyl-2-oxobutanoic acid + H2O (R04441, EC 4.2.1.9). Catalysed by dihydroxy-acid dehydratase: ilvD (JRG66_01460).
(5) 3-Methyl-2-oxobutanoic acid <=> L-Valine. L-Valine + 2-Oxoglutarate <=> 3-Methyl-2-oxobutanoic acid + L-Glutamate (R01214, EC 2.6.1.42). Catalysed by branched-chain amino acid aminotransferase: JRG66_02445, JRG66_11635.
(6) New starting compound: 2-Oxobutanoate <=> (S)-2-Aceto-2-hydroxybutanoate. Pyruvate + 2-Oxobutanoate <=> (S)-2-Aceto-2-hydroxybutanoate + CO2 (R08648, EC 2.2.1.6). Catalysed by acetolactate synthase I/II/III large subunit: ilvB; acetolactate synthase I/III small subunit: ilvN.
(7) (S)-2-Aceto-2-hydroxybutanoate <=> (R)-3-Hydroxy-3-methyl-2-oxopentanoate (R05069, EC 1.1.1.86). Catalysed by ketol-acid reductoisomerase: ilvC.
(8) (R)-3-Hydroxy-3-methyl-2-oxopentanoate => (R)-2,3-Dihydroxy-3-methylpentanoate. (R)-2,3-Dihydroxy-3-methylpentanoate + NADP+ <=> (R)-3-Hydroxy-3-methyl-2-oxopentanoate + NADPH + H+ (R05068, EC 1.1.1.86). Catalysed by ketol-acid reductoisomerase: ilvC.
(9) (R)-2,3-Dihydroxy-3-methylpentanoate <=> (S)-3-Methyl-2-oxopentanoic acid. (R)-2,3-Dihydroxy-3-methylpentanoate <=> (S)-3-Methyl-2-oxopentanoic acid + H2O (R05070, EC 4.2.1.9). Catalysed by dihydroxy-acid dehydratase: ilvD.
(10) (S)-3-Methyl-2-oxopentanoic acid <=> L-Isoleucine. L-Isoleucine + 2-Oxoglutarate <=> (S)-3-Methyl-2-oxopentanoic acid + L-Glutamate (R02199, EC 2.6.1.42). Catalysed by branched-chain amino acid aminotransferase: JRG66_02445, JRG66_11635.

## De novo purine biosynthesis, PRPP + glutamine => IMP (module M00048, complete in this genome)
(1) 5-Phospho-alpha-D-ribose 1-diphosphate + L-Glutamine <=> 5-Phosphoribosylamine. 5-Phosphoribosylamine + Diphosphate + L-Glutamate <=> L-Glutamine + 5-Phospho-alpha-D-ribose 1-diphosphate + H2O (R01072, EC 2.4.2.14). Catalysed by amidophosphoribosyltransferase: JRG66_07980.
(2) 5-Phosphoribosylamine <=> 5'-Phosphoribosylglycinamide. ATP + 5-Phosphoribosylamine + Glycine <=> ADP + Orthophosphate + 5'-Phosphoribosylglycinamide (R04144, EC 6.3.4.13). Catalysed by phosphoribosylamine---glycine ligase: purD (JRG66_07140).
(3) 5'-Phosphoribosylglycinamide <=> 5'-Phosphoribosyl-N-formylglycinamide. 10-Formyltetrahydrofolate + 5'-Phosphoribosylglycinamide <=> Tetrahydrofolate + 5'-Phosphoribosyl-N-formylglycinamide (R04325, EC 2.1.2.2). Catalysed by phosphoribosylglycinamide formyltransferase 1: JRG66_07995.
(4) 5'-Phosphoribosyl-N-formylglycinamide <=> 2-(Formamido)-N1-(5'-phosphoribosyl)acetamidine. ATP + 5'-Phosphoribosyl-N-formylglycinamide + L-Glutamine + H2O <=> ADP + Orthophosphate + 2-(Formamido)-N1-(5'-phosphoribosyl)acetamidine + L-Glutamate (R04463, EC 6.3.5.3). Catalysed by phosphoribosylformylglycinamidine synthase: purL (JRG66_11090).
(5) 2-(Formamido)-N1-(5'-phosphoribosyl)acetamidine <=> Aminoimidazole ribotide. ATP + 2-(Formamido)-N1-(5'-phosphoribosyl)acetamidine <=> ADP + Orthophosphate + Aminoimidazole ribotide (R04208, EC 6.3.3.1). Catalysed by phosphoribosylformylglycinamidine cyclo-ligase: JRG66_11510.
(6) Aminoimidazole ribotide <=> 5-Carboxyamino-1-(5-phospho-D-ribosyl)imidazole. ATP + Aminoimidazole ribotide + HCO3- <=> ADP + Orthophosphate + 5-Carboxyamino-1-(5-phospho-D-ribosyl)imidazole (R07404, EC 6.3.4.18). Catalysed by 5-(carboxyamino)imidazole ribonucleotide synthase: JRG66_09900.
(7) 5-Carboxyamino-1-(5-phospho-D-ribosyl)imidazole <=> 1-(5-Phospho-D-ribosyl)-5-amino-4-imidazolecarboxylate (R07405, EC 5.4.99.18). Catalysed by 5-(carboxyamino)imidazole ribonucleotide mutase: purE (JRG66_09895).
(8) 1-(5-Phospho-D-ribosyl)-5-amino-4-imidazolecarboxylate <=> 1-(5'-Phosphoribosyl)-5-amino-4-(N-succinocarboxamide)-imidazole. ATP + 1-(5-Phospho-D-ribosyl)-5-amino-4-imidazolecarboxylate + L-Aspartate <=> ADP + Orthophosphate + 1-(5'-Phosphoribosyl)-5-amino-4-(N-succinocarboxamide)-imidazole (R04591, EC 6.3.2.6). Catalysed by phosphoribosylaminoimidazole-succinocarboxamide synthase: JRG66_00860.
(9) 1-(5'-Phosphoribosyl)-5-amino-4-(N-succinocarboxamide)-imidazole <=> 1-(5'-Phosphoribosyl)-5-amino-4-imidazolecarboxamide. 1-(5'-Phosphoribosyl)-5-amino-4-(N-succinocarboxamide)-imidazole <=> Fumarate + 1-(5'-Phosphoribosyl)-5-amino-4-imidazolecarboxamide (R04559, EC 4.3.2.2). Catalysed by adenylosuccinate lyase: purB (JRG66_11285).
(10) 1-(5'-Phosphoribosyl)-5-amino-4-imidazolecarboxamide <=> 1-(5'-Phosphoribosyl)-5-formamido-4-imidazolecarboxamide. 10-Formyltetrahydrofolate + 1-(5'-Phosphoribosyl)-5-amino-4-imidazolecarboxamide <=> Tetrahydrofolate + 1-(5'-Phosphoribosyl)-5-formamido-4-imidazolecarboxamide (R04560, EC 2.1.2.3). Catalysed by phosphoribosylaminoimidazolecarboxamide formyltransferase / IMP cyclohydrolase: purH (JRG66_09550).
(11) 1-(5'-Phosphoribosyl)-5-formamido-4-imidazolecarboxamide <=> IMP. IMP + H2O <=> 1-(5'-Phosphoribosyl)-5-formamido-4-imidazolecarboxamide (R01127, EC 3.5.4.10). Catalysed by phosphoribosylaminoimidazolecarboxamide formyltransferase / IMP cyclohydrolase: purH.

## Heme biosynthesis, plants and bacteria, glutamate => heme (module M00121, complete in this genome)
(1) L-Glutamate <=> L-Glutamyl-tRNA(Glu). tRNA(Glu) + L-Glutamate + ATP <=> L-Glutamyl-tRNA(Glu) + Diphosphate + AMP (R05578, EC 6.1.1.17). Catalysed by glutamyl-tRNA synthetase: JRG66_07255.
(2) L-Glutamyl-tRNA(Glu) <=> (S)-4-Amino-5-oxopentanoate. L-Glutamyl-tRNA(Glu) + NADPH + H+ <=> (S)-4-Amino-5-oxopentanoate + tRNA(Glu) + NADP+ (R04109, EC 1.2.1.70). Catalysed by glutamyl-tRNA reductase: hemA (JRG66_06810).
(3) (S)-4-Amino-5-oxopentanoate <=> 5-Aminolevulinate. 5-Aminolevulinate <=> (S)-4-Amino-5-oxopentanoate (R02272, EC 5.4.3.8). Catalysed by glutamate-1-semialdehyde 2,1-aminomutase: hemL (JRG66_04910).
(4) 5-Aminolevulinate <=> Porphobilinogen. 2 5-Aminolevulinate <=> Porphobilinogen + 2 H2O (R00036, EC 4.2.1.24). Catalysed by porphobilinogen synthase: hemB (JRG66_06835).
(5) Porphobilinogen <=> Hydroxymethylbilane. 4 Porphobilinogen + H2O <=> Hydroxymethylbilane + 4 Ammonia (R00084, EC 2.5.1.61). Catalysed by hydroxymethylbilane synthase: hemC (JRG66_06815).
(6) Hydroxymethylbilane <=> Uroporphyrinogen III. Hydroxymethylbilane <=> Uroporphyrinogen III + H2O (R03165, EC 4.2.1.75). Catalysed by uroporphyrinogen-III synthase: JRG66_05750, JRG66_06820.
(7) Uroporphyrinogen III <=> Coproporphyrinogen III. Uroporphyrinogen III <=> Coproporphyrinogen III + 4 CO2 (R03197, EC 4.1.1.37). Catalysed by uroporphyrinogen decarboxylase: hemE (JRG66_06825).
(8) Coproporphyrinogen III <=> Protoporphyrinogen IX. Coproporphyrinogen III + Oxygen <=> Protoporphyrinogen IX + 2 CO2 + 2 H2O (R03220, EC 1.3.3.3). Catalysed by coproporphyrinogen III oxidase: hemF (JRG66_06830). Alternatively: Coproporphyrinogen III + 2 S-Adenosyl-L-methionine <=> Protoporphyrinogen IX + 2 CO2 + 2 L-Methionine + 2 5'-Deoxyadenosine (R06895, EC 1.3.98.3). Catalysed by oxygen-independent coproporphyrinogen III oxidase: hemN (JRG66_09255).
(9) Protoporphyrinogen IX <=> Protoporphyrin. Protoporphyrinogen IX + 3 Quinone <=> Protoporphyrin + 3 Hydroquinone (R09489, EC 1.3.5.3). Catalysed by menaquinone-dependent protoporphyrinogen oxidase: hemG (JRG66_11380).
(10) Protoporphyrin <=> Heme. Protoporphyrin + Fe2+ <=> Heme + 2 H+ (R00310, EC 4.98.1.1). Catalysed by protoporphyrin/coproporphyrin ferrochelatase: hemH (JRG66_06800).

## Histidine biosynthesis, PRPP => histidine (module M00026, complete in this genome)
(1) 5-Phospho-alpha-D-ribose 1-diphosphate <=> 1-(5-Phospho-D-ribosyl)-ATP. 1-(5-Phospho-D-ribosyl)-ATP + Diphosphate <=> ATP + 5-Phospho-alpha-D-ribose 1-diphosphate (R01071, EC 2.4.2.17). Catalysed by ATP phosphoribosyltransferase: JRG66_13830.
(2) 1-(5-Phospho-D-ribosyl)-ATP <=> Phosphoribosyl-AMP. 1-(5-Phospho-D-ribosyl)-ATP + H2O <=> Phosphoribosyl-AMP + Diphosphate (R04035, EC 3.6.1.31). Catalysed by phosphoribosyl-AMP cyclohydrolase / phosphoribosyl-ATP pyrophosphohydrolase: JRG66_13870.
(3) Phosphoribosyl-AMP <=> 5-(5-Phospho-D-ribosylaminoformimino)-1-(5-phosphoribosyl)-imidazole-4-carboxamide. Phosphoribosyl-AMP + H2O <=> 5-(5-Phospho-D-ribosylaminoformimino)-1-(5-phosphoribosyl)-imidazole-4-carboxamide (R04037, EC 3.5.4.19). Catalysed by phosphoribosyl-AMP cyclohydrolase / phosphoribosyl-ATP pyrophosphohydrolase: JRG66_13870.
(4) 5-(5-Phospho-D-ribosylaminoformimino)-1-(5-phosphoribosyl)-imidazole-4-carboxamide <=> N-(5'-Phospho-D-1'-ribulosylformimino)-5-amino-1-(5''-phospho-D-ribosyl)-4-imidazolecarboxamide (R04640, EC 5.3.1.16). Catalysed by phosphoribosylformimino-5-aminoimidazole carboxamide ribotide isomerase: hisA (JRG66_13860).
(5) N-(5'-Phospho-D-1'-ribulosylformimino)-5-amino-1-(5''-phospho-D-ribosyl)-4-imidazolecarboxamide <=> D-erythro-1-(Imidazol-4-yl)glycerol 3-phosphate. N-(5'-Phospho-D-1'-ribulosylformimino)-5-amino-1-(5''-phospho-D-ribosyl)-4-imidazolecarboxamide + L-Glutamine <=> D-erythro-1-(Imidazol-4-yl)glycerol 3-phosphate + 1-(5'-Phosphoribosyl)-5-amino-4-imidazolecarboxamide + L-Glutamate (R04558, EC 4.3.2.10). Catalysed by imidazole glycerol-phosphate synthase subunit HisF: hisF (JRG66_13865); imidazole glycerol-phosphate synthase subunit HisH: hisH (JRG66_13850).
(6) D-erythro-1-(Imidazol-4-yl)glycerol 3-phosphate <=> 3-(Imidazol-4-yl)-2-oxopropyl phosphate. D-erythro-1-(Imidazol-4-yl)glycerol 3-phosphate <=> 3-(Imidazol-4-yl)-2-oxopropyl phosphate + H2O (R03457, EC 4.2.1.19). Catalysed by imidazoleglycerol-phosphate dehydratase / histidinol-phosphatase: hisB (JRG66_13845).
(7) 3-(Imidazol-4-yl)-2-oxopropyl phosphate <=> L-Histidinol phosphate. L-Histidinol phosphate + 2-Oxoglutarate <=> 3-(Imidazol-4-yl)-2-oxopropyl phosphate + L-Glutamate (R03243, EC 2.6.1.9). Catalysed by histidinol-phosphate aminotransferase: hisC (JRG66_13840).
(8) L-Histidinol phosphate <=> L-Histidinol. L-Histidinol phosphate + H2O <=> L-Histidinol + Orthophosphate (R03013, EC 3.1.3.15). Catalysed by imidazoleglycerol-phosphate dehydratase / histidinol-phosphatase: hisB.
(9) L-Histidinol <=> L-Histidinal. L-Histidinol + NAD+ <=> L-Histidinal + NADH + H+ (R03012, EC 1.1.1.23). Catalysed by histidinol dehydrogenase: hisD (JRG66_13835).
(10) L-Histidinal <=> L-Histidine. L-Histidinal + H2O + NAD+ <=> L-Histidine + NADH + H+ (R01163, EC 1.1.1.23). Catalysed by histidinol dehydrogenase: hisD.

## Glycolysis (Embden-Meyerhof pathway), glucose => pyruvate (module M00001, complete in this genome)
(1) alpha-D-Glucose <=> alpha-D-Glucose 6-phosphate. ATP + alpha-D-Glucose <=> ADP + alpha-D-Glucose 6-phosphate (R01786, EC 2.7.1.2). Catalysed by glucokinase: JRG66_07385.
(2) alpha-D-Glucose 6-phosphate <=> D-Fructose 6-phosphate (R13199, EC 5.3.1.9). Catalysed by glucose-6-phosphate isomerase: pgi (JRG66_08360).
(3) D-Fructose 6-phosphate <=> D-Fructose 1,6-bisphosphate. ATP + D-Fructose 6-phosphate <=> ADP + D-Fructose 1,6-bisphosphate (R00756, EC 2.7.1.11). Catalysed by 6-phosphofructokinase 1: pfkA (JRG66_00375); 6-phosphofructokinase 2: JRG66_12145.
(4) D-Fructose 1,6-bisphosphate <=> Glycerone phosphate + D-Glyceraldehyde 3-phosphate (R01068, EC 4.1.2.13). Catalysed by fructose-bisphosphate aldolase, class II: JRG66_00455, fbaA (JRG66_03305); fructose-bisphosphate aldolase, class I: JRG66_01900.
(5) Glycerone phosphate <=> D-Glyceraldehyde 3-phosphate. D-Glyceraldehyde 3-phosphate <=> Glycerone phosphate (R01015, EC 5.3.1.1). Catalysed by triosephosphate isomerase (TIM): JRG66_10395.
(6) D-Glyceraldehyde 3-phosphate <=> 3-Phospho-D-glyceroyl phosphate. D-Glyceraldehyde 3-phosphate + Orthophosphate + NAD+ <=> 3-Phospho-D-glyceroyl phosphate + NADH + H+ (R01061, EC 1.2.1.12). Catalysed by glyceraldehyde 3-phosphate dehydrogenase (phosphorylating): JRG66_00045, gap (JRG66_00370), gap (JRG66_10490).
(7) 3-Phospho-D-glyceroyl phosphate <=> 3-Phospho-D-glycerate. ATP + 3-Phospho-D-glycerate <=> ADP + 3-Phospho-D-glyceroyl phosphate (R01512, EC 2.7.2.3). Catalysed by phosphoglycerate kinase: JRG66_07215.
(8) 3-Phospho-D-glycerate <=> 2-Phospho-D-glycerate. 2-Phospho-D-glycerate <=> 3-Phospho-D-glycerate (R01518, EC 5.4.2.12). Catalysed by 2,3-bisphosphoglycerate-independent phosphoglycerate mutase: JRG66_03150.
(9) 2-Phospho-D-glycerate <=> Phosphoenolpyruvate. 2-Phospho-D-glycerate <=> Phosphoenolpyruvate + H2O (R00658, EC 4.2.1.11). Catalysed by enolase 1/2/3: eno (JRG66_10180).
(10) Phosphoenolpyruvate <=> Pyruvate. ATP + Pyruvate <=> ADP + Phosphoenolpyruvate (R00200, EC 2.7.1.40). Catalysed by pyruvate kinase: pyk (JRG66_08020).

## Lysine biosynthesis, DAP aminotransferase pathway, aspartate => lysine (module M00527, complete in this genome)
(1) L-Aspartate <=> 4-Phospho-L-aspartate. ATP + L-Aspartate <=> ADP + 4-Phospho-L-aspartate (R00480, EC 2.7.2.4). Catalysed by aspartate kinase: JRG66_06385, JRG66_14540; bifunctional aspartokinase / homoserine dehydrogenase 1: JRG66_04600, thrA (JRG66_09375).
(2) 4-Phospho-L-aspartate <=> L-Aspartate 4-semialdehyde. L-Aspartate 4-semialdehyde + Orthophosphate + NADP+ <=> 4-Phospho-L-aspartate + NADPH + H+ (R02291, EC 1.2.1.11). Catalysed by aspartate-semialdehyde dehydrogenase: JRG66_07785.
(3) L-Aspartate 4-semialdehyde <=> (2S,4S)-4-Hydroxy-2,3,4,5-tetrahydrodipicolinate. L-Aspartate 4-semialdehyde + Pyruvate <=> (2S,4S)-4-Hydroxy-2,3,4,5-tetrahydrodipicolinate + H2O (R10147, EC 4.3.3.7). Catalysed by 4-hydroxy-tetrahydrodipicolinate synthase: JRG66_15405.
(4) (2S,4S)-4-Hydroxy-2,3,4,5-tetrahydrodipicolinate <=> 2,3,4,5-Tetrahydrodipicolinate. 2,3,4,5-Tetrahydrodipicolinate + NAD+ + H2O <=> (2S,4S)-4-Hydroxy-2,3,4,5-tetrahydrodipicolinate + NADH + H+ (R04198, EC 1.17.1.8). Catalysed by 4-hydroxy-tetrahydrodipicolinate reductase: dapB (JRG66_12270). Alternatively: 2,3,4,5-Tetrahydrodipicolinate + NADP+ + H2O <=> (2S,4S)-4-Hydroxy-2,3,4,5-tetrahydrodipicolinate + NADPH + H+ (R04199, EC 1.17.1.8). Catalysed by 4-hydroxy-tetrahydrodipicolinate reductase: dapB.
(5) 2,3,4,5-Tetrahydrodipicolinate <=> LL-2,6-Diaminoheptanedioate. LL-2,6-Diaminoheptanedioate + 2-Oxoglutarate <=> 2,3,4,5-Tetrahydrodipicolinate + L-Glutamate + H2O (R07613, EC 2.6.1.83). Catalysed by LL-diaminopimelate aminotransferase: JRG66_04530.
(6) LL-2,6-Diaminoheptanedioate <=> meso-2,6-Diaminoheptanedioate (R02735, EC 5.1.1.7). Catalysed by diaminopimelate epimerase: JRG66_00035.
(7) meso-2,6-Diaminoheptanedioate <=> L-Lysine. meso-2,6-Diaminoheptanedioate <=> L-Lysine + CO2 (R00451, EC 4.1.1.20). Catalysed by diaminopimelate decarboxylase: lysA (JRG66_12670).

## Deoxyribonucleotide biosynthesis, ADP/GDP/CDP/UDP => dATP/dGTP/dCTP/dUTP (module M00053, complete in this genome)
(1) ADP <=> dADP. dADP + Thioredoxin disulfide + H2O <=> Thioredoxin + ADP (R02017, EC 1.17.4.1). Catalysed by ribonucleoside-diphosphate reductase alpha chain: JRG66_03950, JRG66_13400; ribonucleoside-diphosphate reductase beta chain: JRG66_06550, JRG66_13405.
(2) dADP <=> dATP. ATP + dADP <=> ADP + dATP (R01137, EC 2.7.4.6). Catalysed by nucleoside-diphosphate kinase: JRG66_12200.
(3) New starting compound: GDP <=> dGDP. dGDP + Thioredoxin disulfide + H2O <=> GDP + Thioredoxin (R02019, EC 1.17.4.1). Catalysed by ribonucleoside-diphosphate reductase alpha chain: JRG66_03950, JRG66_13400; ribonucleoside-diphosphate reductase beta chain: JRG66_06550, JRG66_13405.
(4) dGDP <=> dGTP. ATP + dGDP <=> ADP + dGTP (R01857, EC 2.7.4.6). Catalysed by nucleoside-diphosphate kinase: JRG66_12200.
(5) New starting compound: CDP <=> dCDP. dCDP + Thioredoxin disulfide + H2O <=> Thioredoxin + CDP (R02024, EC 1.17.4.1). Catalysed by ribonucleoside-diphosphate reductase alpha chain: JRG66_03950, JRG66_13400; ribonucleoside-diphosphate reductase beta chain: JRG66_06550, JRG66_13405.
(6) dCDP <=> dCTP. ATP + dCDP <=> ADP + dCTP (R02326, EC 2.7.4.6). Catalysed by nucleoside-diphosphate kinase: JRG66_12200.
(7) New starting compound: UDP <=> dUDP. dUDP + Thioredoxin disulfide + H2O <=> Thioredoxin + UDP (R02018, EC 1.17.4.1). Catalysed by ribonucleoside-diphosphate reductase alpha chain: JRG66_03950, JRG66_13400; ribonucleoside-diphosphate reductase beta chain: JRG66_06550, JRG66_13405.
(8) dUDP <=> dUTP. ATP + dUDP <=> ADP + dUTP (R02331, EC 2.7.4.6). Catalysed by nucleoside-diphosphate kinase: JRG66_12200.

## Gluconeogenesis, oxaloacetate => fructose-6P (module M00003, complete in this genome)
(1) Oxaloacetate <=> Phosphoenolpyruvate. ATP + Oxaloacetate <=> ADP + Phosphoenolpyruvate + CO2 (R00341, EC 4.1.1.49). Catalysed by phosphoenolpyruvate carboxykinase (ATP): pckA (JRG66_05755), pckA (JRG66_07915).
(2) Phosphoenolpyruvate <=> 2-Phospho-D-glycerate. Reaction R00658 (eno), as in step 9 of module M00001.
(3) 2-Phospho-D-glycerate <=> 3-Phospho-D-glycerate. Reaction R01518 (JRG66_03150), as in step 8 of module M00001.
(4) 3-Phospho-D-glycerate <=> 3-Phospho-D-glyceroyl phosphate. Reaction R01512 (JRG66_07215), as in step 7 of module M00001.
(5) 3-Phospho-D-glyceroyl phosphate <=> D-Glyceraldehyde 3-phosphate. Reaction R01061 (JRG66_00045, gap), as in step 6 of module M00001.
(6) D-Glyceraldehyde 3-phosphate <=> Glycerone phosphate. Reaction R01015 (JRG66_10395), as in step 5 of module M00001.
(7) Glycerone phosphate + D-Glyceraldehyde 3-phosphate <=> D-Fructose 1,6-bisphosphate. Reaction R01068 (JRG66_00455, fbaA, JRG66_01900), as in step 4 of module M00001.
(8) D-Fructose 1,6-bisphosphate <=> D-Fructose 6-phosphate. D-Fructose 1,6-bisphosphate + H2O <=> D-Fructose 6-phosphate + Orthophosphate (R00762, EC 3.1.3.11). Catalysed by fructose-1,6-bisphosphatase I: fbp (JRG66_06375).

## Citrate cycle, first carbon oxidation, oxaloacetate => 2-oxoglutarate (module M00010, complete in this genome)
(1) Oxaloacetate + Acetyl-CoA <=> Citrate. Citrate + CoA <=> Acetyl-CoA + H2O + Oxaloacetate (R00351, EC 2.3.3.1). Catalysed by citrate synthase: JRG66_10185.
(2) Citrate <=> Isocitrate. Citrate <=> cis-Aconitate + H2O (R01325, EC 4.2.1.3). Catalysed by aconitate hydratase A / 2-methylisocitrate dehydratase: JRG66_03635. Then: Isocitrate <=> cis-Aconitate + H2O (R01900, EC 4.2.1.3). Catalysed by aconitate hydratase A / 2-methylisocitrate dehydratase: JRG66_03635. Alternatively: Citrate <=> Isocitrate (R01324, EC 4.2.1.3). Catalysed by aconitate hydratase A / 2-methylisocitrate dehydratase: JRG66_03635.
(3) Isocitrate <=> 2-Oxoglutarate. Isocitrate + NADP+ <=> Oxalosuccinate + NADPH + H+ (R01899, EC 1.1.1.42). Catalysed by isocitrate dehydrogenase: JRG66_00065. Then: Oxalosuccinate <=> 2-Oxoglutarate + CO2 (R00268, EC 1.1.1.42). Catalysed by isocitrate dehydrogenase: JRG66_00065. Alternatively: Isocitrate + NADP+ <=> 2-Oxoglutarate + CO2 + NADPH + H+ (R00267, EC 1.1.1.42). Catalysed by isocitrate dehydrogenase: JRG66_00065.

## Tryptophan biosynthesis, chorismate => tryptophan (module M00023, complete in this genome)
(1) Chorismate <=> Anthranilate. Chorismate + Ammonia <=> Anthranilate + Pyruvate + H2O (R00985, EC 4.1.3.27). Catalysed by anthranilate synthase component I: JRG66_10675; anthranilate synthase component II: JRG66_10670. Alternatively: Chorismate + L-Glutamine <=> Anthranilate + Pyruvate + L-Glutamate (R00986, EC 4.1.3.27). Catalysed by anthranilate synthase component I: JRG66_10675; anthranilate synthase component II: JRG66_10670.
(2) Anthranilate <=> N-(5-Phospho-D-ribosyl)anthranilate. N-(5-Phospho-D-ribosyl)anthranilate + Diphosphate <=> Anthranilate + 5-Phospho-alpha-D-ribose 1-diphosphate (R01073, EC 2.4.2.18). Catalysed by anthranilate phosphoribosyltransferase: trpD (JRG66_10665).
(3) N-(5-Phospho-D-ribosyl)anthranilate <=> 1-(2-Carboxyphenylamino)-1-deoxy-D-ribulose 5-phosphate (R03509, EC 5.3.1.24). Catalysed by phosphoribosylanthranilate isomerase: JRG66_10655.
(4) 1-(2-Carboxyphenylamino)-1-deoxy-D-ribulose 5-phosphate <=> Indoleglycerol phosphate. 1-(2-Carboxyphenylamino)-1-deoxy-D-ribulose 5-phosphate <=> Indoleglycerol phosphate + CO2 + H2O (R03508, EC 4.1.1.48). Catalysed by indole-3-glycerol phosphate synthase: trpC (JRG66_10660).
(5) Indoleglycerol phosphate <=> L-Tryptophan. L-Serine + Indoleglycerol phosphate <=> L-Tryptophan + D-Glyceraldehyde 3-phosphate + H2O (R02722, EC 4.2.1.20). Catalysed by tryptophan synthase alpha chain: JRG66_10645; tryptophan synthase beta chain: trpB (JRG66_10650).

## Glyoxylate cycle (module M00012, complete in this genome)
(1) Acetyl-CoA + Oxaloacetate <=> Citrate. Reaction R00351 (JRG66_10185), as in step 1 of module M00010.
(2) Citrate <=> cis-Aconitate. Reaction R01325 (JRG66_03635), as in step 2 of module M00010.
(3) cis-Aconitate <=> Isocitrate. Reaction R01900 (JRG66_03635), as in step 2 of module M00010.
(4) Isocitrate <=> Glyoxylate. Isocitrate <=> Succinate + Glyoxylate (R00479, EC 4.1.3.1). Catalysed by isocitrate/methylisocitrate lyase: JRG66_01920.
(5) Acetyl-CoA + Glyoxylate <=> (S)-Malate. (S)-Malate + CoA <=> Acetyl-CoA + H2O + Glyoxylate (R00472, EC 2.3.3.9). Catalysed by malate synthase: aceB (JRG66_01925).
(6) (S)-Malate <=> Oxaloacetate. (S)-Malate + NAD+ <=> Oxaloacetate + NADH + H+ (R00342, EC 1.1.1.37). Catalysed by malate dehydrogenase: mdh (JRG66_10285).

## Threonine biosynthesis, aspartate => homoserine => threonine (module M00018, complete in this genome)
(1) L-Aspartate <=> 4-Phospho-L-aspartate. Reaction R00480 (JRG66_06385, JRG66_14540, JRG66_04600, thrA), as in step 1 of module M00527.
